One subsystem of Gut microbiome atlas model msp_0327, a genome-scale metabolic model of [Bacteroides] sp. CAG:545 (metagenomic species pangenome msp_0327): 7 reactions.
The model file names no subsystems; reactions are grouped by the subsystem or pathway that their identifiers have in BiGG, VMH, KEGG or MetaCyc, so a group may be only a fragment of its pathway.

reaction | equation | compartment | EC | gene rule | PMID
acetaldehyde:NAD+ oxidoreductase (CoA-acetylating) | NAD + CoA + Acetaldehyde => NADH + Acetyl-CoA + H+ | cytosol | 1.2.1.10 | - | -
L-Phenylalanine:2-oxoglutarate aminotransferase | 2-Oxoglutarate + L-Phenylalanine <=> L-Glutamate + Phenylpyruvate | cytosol | 2.6.1.1, 2.6.1.1, 2.6.1.9, 2.6.1.5, 2.6.1.57, 2.6.1.58, 2.6.1.9 | - | -
L-Phenylalanine carboxy-lyase | L-Phenylalanine + H+ => CO2 + Phenethylamine | cytosol | 4.1.1.28, 4.1.1.53 | - | -
4-hydroxy-2-oxopentanoate pyruvate-lyase | Pyruvate + Acetaldehyde <=> 4-Hydroxy-2-oxovalerate | cytosol | 4.1.3.39 | - | -
S-Adenosyl-L-methionine:caffeoyl-CoA 3-O-methyltransferase | S-Adenosyl-L-methionine + Caffeoyl-CoA => S-Adenosyl-homocysteine + H+ + Feruloyl-CoA | cytosol | 2.1.1.104 | - | -
Phenylacetate:CoA ligase | ATP + CoA + PACT => PPi + AMP + Phenylacetyl-CoA | cytosol | 6.2.1.30 | - | -
2-oxopent-4-enoate hydratase | H2O + Oxopent-4-enoate => 4-Hydroxy-2-oxovalerate | cytosol | 4.2.1.80 | - | -

Subsystem: Phenylalanine metabolism